One subsystem of AGORA2 Helicobacter pylori PeCan18, a genome-scale metabolic model of Helicobacter pylori PeCan18, version 2.01: 4 reactions and 3 genes.
Reactions are grouped by the subsystem they have in other AGORA2 strains.

- Dimethylallyl diphosphate + Isopentenyl diphosphate → Geranyl diphosphate + Diphosphate in the cytoplasm. Dimethylallyltranstransferase (EC 2.5.1.1), encoded by unknown genes and HPPC18_RS04505 and unknown gene. Rhea 22411; KEGG R01658; MetaNetX MNXR97512.
- Geranyl diphosphate + Isopentenyl diphosphate → Farnesyl diphosphate + Diphosphate in the cytoplasm. Geranyltranstransferase (EC 2.5.1.10), encoded by (unknown gene and HPPC18_RS04505 and unknown genes or HPPC18_RS04505. Rhea 19364; KEGG R02003; MetaNetX MNXR99634.
- Farnesyl diphosphate + Isopentenyl diphosphate → Diphosphate + trans,trans,cis-Geranylgeranyl diphosphate in the cytoplasm. Farnesyltranstransferase (Trans, Trans, Cis-Geranylgeranyl Diphosphate-Generating) (EC 2.5.1.-), encoded by HPPC18_RS06035. MetaNetX MNXR99666.
- H+ + NADH + O2 + squalene → (S)-2,3-epoxysqualene + H2O + NAD+ in the cytoplasm. Squalene epoxidase (nad[c]), encoded by WP_000494605.1. MetaNetX MNXR4898.

Subsystem: Cholesterol metabolism